One subsystem of L_lactis_NZ9000 (DriesClose/Validation-PaRMMoSaHN), a genome-scale metabolic model of an organism or community that the file does not name: 28 reactions and 6 genes.

1. ATP:D-glucose 6-phosphotransferase, EC 2.7.1.1, 2.7.1.2
   D-Glucose + ATP => H+ + ADP + D-glucose-6-phosphate  (cytosol)
   Genes: KDHFCO_11945

2. D-glucose-6-phosphate aldose-ketose-isomerase, EC 5.3.1.9
   D-glucose-6-phosphate <=> D-fructose-6-phosphate  (cytosol)
   Genes: KDHFCO_12730

3. ATP:D-fructose-6-phosphate 1-phosphotransferase, EC 2.7.1.11
   ATP + D-fructose-6-phosphate => H+ + ADP + D-fructose-1,6-bisphosphate  (cytosol)
   Genes: KDHFCO_05860

4. D-fructose-1,6-bisphosphate D-glyceraldehyde-3-phosphate-lyase (glycerone-phosphate-forming), EC 4.1.2.13, 4.1.2.7
   D-fructose-1,6-bisphosphate <=> Glycerone-phosphate + Glyceraldehyde3-phosphate  (cytosol)
   Genes: KDHFCO_11230

5. sn-Glycerol-3-phosphate:NAD+ 2-oxidoreductase, EC 1.1.1.8
   H+ + NADH + Glycerone-phosphate => NAD + Glycerol-3-phosphate  (cytosol)
   Genes: KDHFCO_05840

6. Sedoheptulose 1,7-bisphosphate D-glyceraldehyde-3-phosphate-lyase, EC 4.1.2.13, 4.1.2.7
   Sedoheptulose 1,7-bisphosphate <=> Glycerone-phosphate + D-Erythrose4-phosphate  (cytosol)
   Genes: KDHFCO_11230

7. D-Fructose 1-phosphate D-glyceraldehyde-3-phosphate-lyase, EC 4.1.2.13, 4.1.2.7
   D-fructose-1-phosphate <=> Glycerone-phosphate + D-Glyceraldehyde  (cytosol)
   Genes: KDHFCO_11230

8. beta-D-fructose-1,6-bisphosphate D-glyceraldehyde-3-phosphate-lyase (glycerone-phosphate-forming), EC 4.1.2.13, 4.1.2.7
   1,6-di-O-phosphonato-beta-D-fructofuranose <=> Glycerone-phosphate + Glyceraldehyde3-phosphate  (cytosol)
   Genes: KDHFCO_11230

9. CTP:D-fructose-6-phosphate 1-phosphotransferase, EC 2.7.1.11
   CTP + D-fructose-6-phosphate => H+ + CDP + D-fructose-1,6-bisphosphate  (cytosol)
   Genes: KDHFCO_05860

10. UTP:D-fructose-6-phosphate 1-phosphotransferase, EC 2.7.1.11
   UTP + D-fructose-6-phosphate => H+ + UDP + D-fructose-1,6-bisphosphate  (cytosol)
   Genes: KDHFCO_05860

11. ITP:D-fructose-6-phosphate 1-phosphotransferase, EC 2.7.1.11
   ITP + D-fructose-6-phosphate => H+ + IDP + D-fructose-1,6-bisphosphate  (cytosol)
   Genes: KDHFCO_05860

12. beta-D-Glucose 6-phosphate ketol-isomerase, EC 5.3.1.9
   beta-D-Glucose 6-phosphate <=> D-fructose-6-phosphate  (cytosol)
   Genes: KDHFCO_12730

13. alpha-D-Glucose 6-phosphate ketol-isomerase, EC 5.3.1.9
   D-glucose-6-phosphate <=> beta-D-Glucose 6-phosphate  (cytosol)
   Genes: KDHFCO_12730

14. ATP:beta-D-glucose 6-phosphotransferase, EC 2.7.1.1, 2.7.1.2
   beta-D-Glucose + ATP => H+ + ADP + beta-D-Glucose 6-phosphate  (cytosol)
   Genes: KDHFCO_11945

15. ATP:Sedoheptulose 7-phosphate 1-phosphotransferase, EC 2.7.1.11
   ATP + Sedoheptulose7-phosphate => H+ + ADP + Sedoheptulose 1,7-bisphosphate  (cytosol)
   Genes: KDHFCO_05860

16. CTP:Sedoheptulose 7-phosphate 1-phosphotransferase, EC 2.7.1.11
   CTP + Sedoheptulose7-phosphate => H+ + CDP + Sedoheptulose 1,7-bisphosphate  (cytosol)
   Genes: KDHFCO_05860

17. UTP:Sedoheptulose 7-phosphate 1-phosphotransferase, EC 2.7.1.11
   UTP + Sedoheptulose7-phosphate => H+ + UDP + Sedoheptulose 1,7-bisphosphate  (cytosol)
   Genes: KDHFCO_05860

18. ITP:Sedoheptulose 7-phosphate 1-phosphotransferase, EC 2.7.1.11
   ITP + Sedoheptulose7-phosphate => H+ + IDP + Sedoheptulose 1,7-bisphosphate  (cytosol)
   Genes: KDHFCO_05860

19. ATP:D-tagatose-6-phosphate 1-phosphotransferase, EC 2.7.1.11
   ATP + D-Tagatose 6-phosphate => H+ + ADP + D-Tagatose 1,6-biphosphate  (cytosol)
   Genes: KDHFCO_05860 or KDHFCO_08145

20. CTP:D-Tagatose 6-phosphate 1-phosphotransferase, EC 2.7.1.11
   CTP + D-Tagatose 6-phosphate => H+ + CDP + D-Tagatose 1,6-biphosphate  (cytosol)
   Genes: KDHFCO_05860

21. UTP:D-Tagatose 6-phosphate 1-phosphotransferase, EC 2.7.1.11
   UTP + D-Tagatose 6-phosphate => H+ + UDP + D-Tagatose 1,6-biphosphate  (cytosol)
   Genes: KDHFCO_05860

22. ITP:D-Tagatose 6-phosphate 1-phosphotransferase, EC 2.7.1.11
   ITP + D-Tagatose 6-phosphate => H+ + IDP + D-Tagatose 1,6-biphosphate  (cytosol)
   Genes: KDHFCO_05860

23. ATP:alpha-D-glucose 6-phosphotransferase, EC 2.7.1.1, 2.7.1.2
   ATP + ALPHA-D-GLUCOSE => H+ + ADP + 6-O-phosphonato-alpha-D-glucopyranose  (cytosol)
   Genes: KDHFCO_11945

24. alpha-D-Glucose 6-phosphate ketol-isomerase, EC 5.3.1.9
   6-O-phosphonato-alpha-D-glucopyranose <=> 6-O-phosphonato-beta-D-fructofuranose  (cytosol)
   Genes: KDHFCO_12730

25. CTP:D-fructose-6-phosphate 1-phosphotransferase, EC 2.7.1.11
   CTP + 6-O-phosphonato-beta-D-fructofuranose => H+ + CDP + 1,6-di-O-phosphonato-beta-D-fructofuranose  (cytosol)
   Genes: KDHFCO_05860

26. UTP:D-fructose-6-phosphate 1-phosphotransferase, EC 2.7.1.11
   UTP + 6-O-phosphonato-beta-D-fructofuranose => H+ + UDP + 1,6-di-O-phosphonato-beta-D-fructofuranose  (cytosol)
   Genes: KDHFCO_05860

27. ITP:D-fructose-6-phosphate 1-phosphotransferase, EC 2.7.1.11
   ITP + 6-O-phosphonato-beta-D-fructofuranose => H+ + IDP + 1,6-di-O-phosphonato-beta-D-fructofuranose  (cytosol)
   Genes: KDHFCO_05860

28. ATP:D-fructose-6-phosphate 1-phosphotransferase, EC 2.7.1.11
   ATP + 6-O-phosphonato-beta-D-fructofuranose => H+ + ADP + 1,6-di-O-phosphonato-beta-D-fructofuranose  (cytosol)
   Genes: KDHFCO_05860

Genes: KDHFCO_11945, KDHFCO_05860, KDHFCO_12730, KDHFCO_05840, KDHFCO_11230, KDHFCO_08145

Subsystem: 1,3-propanediol biosynthesis (engineered)